Reactions with no subsystem in Escherichia coli O55 H7 str USDA 5905
Subsystem of AGORA2 Escherichia coli O55 H7 str USDA 5905, a genome-scale metabolic model of Escherichia coli O55 H7 str USDA 5905, version 2.01. It holds 36 reactions and 14 genes.

1. ATP synthase (four protons for one ATP), periplasmatic
   ADP [cytosol] + 4 H+ [periplasm] + phosphate [cytosol] => ATP [cytosol] + H2O [cytosol] + 3 H+ [cytosol]

2. cytochrome oxidase bd (ubiquinol-8: 2 protons), periplasmatic
   2 H+ [cytosol] + 0.5 O2 [cytosol] + Ubiquinol-8 [cytosol] => H2O [cytosol] + 2 H+ [periplasm] + Ubiquinone-8 [cytosol]

3. formate dehydrogenase (quinone-8: 2 protons), periplasmatic
   Formate [cytosol] + 3 H+ [cytosol] + Ubiquinone-8 [cytosol] => CO2 [cytosol] + 2 H+ [periplasm] + Ubiquinol-8 [cytosol]

4. FMNH2-dependent monooxygenase, EC 1.14.14.5
   Reduced FMN + Isethionic acid + O2 => FMN + glycolaldehyde + H2O + H+ + Sulfite  (cytosol)
   Genes: L241_RS25255

5. FMNH2-dependent monooxygenase (methanesulfonate), EC 1.14.14.34, 1.14.14.5, 1.14.14.
   Reduced FMN + methanesulfonate + O2 => formaldehyde + FMN + H2O + H+ + Sulfite  (cytosol)
   Genes: L241_RS25255

6. FMNH2-dependent monooxygenase (ethanesulfonate)
   ethanesulfonate + Reduced FMN + O2 => Acetaldehyde + FMN + H2O + H+ + Sulfite  (cytosol)
   Genes: L241_RS25255

7. FMNH2-dependent monooxygenase (butanesulfonate), EC 1.14.14.5
   butanesulfonate + Reduced FMN + O2 => Butanal + FMN + H2O + H+ + Sulfite  (cytosol)
   Genes: L241_RS25255

8. FMN-dependent monooxygenase (hexanesulfonate)
   Reduced FMN + hexanesulfonate + O2 => FMN + H2O + H+ + hexanal + Sulfite  (cytosol)
   Genes: L241_RS25255

9. FMNH2-dependent monooxygenase (sulfoacetate)
   Reduced FMN + O2 + sulfoacetate => FMN + glyoxylate + H2O + H+ + Sulfite  (cytosol)
   Genes: L241_RS25255

10. frdo, EC 1.18.1.2
   Reduced ferredoxin + NADP+ => Oxidized ferredoxin + H+ + NADPH  (cytosol)
   Genes: L241_RS12455

11. hydrogen:ferredoxin oxidoreductase, EC 1.12.7.2
   Reduced ferredoxin => Oxidized ferredoxin + Hydrogen  (cytosol)

12. hydrogenase (ubiquinone-8: 2 protons), periplasmatic
   Hydrogen [cytosol] + 2 H+ [cytosol] + Ubiquinone-8 [cytosol] => 2 H+ [periplasm] + Ubiquinol-8 [cytosol]

13. Hydrogenase (menaquinone8: 2 protons), periplasmatic
   Hydrogen [cytosol] + 2 H+ [cytosol] + Menaquinone 8 [cytosol] => 2 H+ [periplasm] + Menaquinol 8 [cytosol]

14. Cytochrome oxidase, proton pump (Menaquinol), periplasmatic
   4 H+ [cytosol] + Menaquinol 8 [cytosol] + 0.5 O2 [cytosol] => H2O [cytosol] + 4 H+ [periplasm] + Menaquinone 8 [cytosol]

15. NADH dehydrogenase (menaquinone-8 & 0 protons), EC 1.6.5.3
   H+ + Menaquinone 8 + NADH => Menaquinol 8 + NAD+  (cytosol)
   Genes: L241_RS09945

16. cytochrome oxidase bd (menaquinol-8: 2 protons), periplasmatic
   2 H+ [cytosol] + Menaquinol 8 [cytosol] + 0.5 O2 [cytosol] => H2O [cytosol] + 2 H+ [periplasm] + Menaquinone 8 [cytosol]

17. bio1
   0.0079397 10-Formyltetrahydrofolate + 0.0079397 2-Demethylmenaquinone 8 + 0.0079397 5-Methyltetrahydrofolate + 0.0079397 acyl carrier protein + 0.0018061 Peptidoglycan polymer (n subunits) + 0.0079397 Adenosylcobalamin + 0.26756 L-alanine + 0.0079397 S-Adenosyl-L-methionine + 0.1934 L-arginine + 0.14833 L-asparagine + 0.14833 L-aspartate + 41.2914 ATP + 0.0079397 calcium(2+) + 0.0079397 Chloride + 0.0085871 cardiolipin (tetraoctadecanoyl, n-C18:0) + 0.0085871 cardiolipin (14-methyl-hexadecanoyl, anteiso-C17) + 0.0085871 cardiolipin (15-methyl-hexadecanoyl, iso-C17) + 0.0079397 CoA + 0.0079397 Co2+ + 0.025039 core oligosaccharide lipid A + 0.026124 CTP + 0.0079397 Cu2+ + 0.056954 L-cysteine + 0.013356 dATP + 0.013517 dCTP + 0.013517 dGTP + DNA replication + 0.013356 dTTP + 0.0079397 FAD + 0.0079397 Fe2+ + 0.0079397 Fe3+ + 0.261 L-glutamine + 0.261 L-glutamate + 0.40933 Glycine + 0.0079397 Reduced glutathione + 0.042403 GTP + 41.257 H+ + 0.081948 L-histidine + 0.27043 L-isoleucine + 0.0079397 potassium + 0.02504 KDO(2)-lipid IV(A) with laurate + 0.34746 L-leucine + 0.3237 L-lysine + 0.1135 L-methionine + 0.0079397 magnesium + 0.0079397 Mn2+ + 0.0079397 Menaquinone 8 + 0.0079397 NAD+ + 0.0079397 NADP+ + 0.0085871 phosphatidylethanolamine (dioctadecanoyl, n-C18:0) + 0.0085871 Phosphatidylethanolamine (14-methyl-hexadecanoyl, anteiso-C17) + 0.0085871 Phosphatidylethanolamine (15-methyl-hexadecanoyl, iso-C17) + 0.0085871 Phosphatidylglycerol (dioctadecanoyl, n-C18:0) + 0.0085871 Phosphatidylglycerol (14-methyl-hexadecanoyl, anteiso-C17) + 0.0085871 Phosphatidylglycerol (15-methyl-hexadecanoyl, iso-C17) + 0.17619 L-phenylalanine + 0.0079397 Protoheme + 0.16103 L-proline + Protein biosynthesis + 0.0079397 Putrescine + 0.0079397 Pyridoxal 5-phosphate + 0.0079397 Ubiquinone-8 + 0.0079397 Riboflavin + RNA transcription + 0.21675 L-serine + 0.0079397 Siroheme + 0.0079397 sulfate + 0.0079397 Spermidine + 0.0079397 5,6,7,8-Tetrahydrofolate + 0.0079397 Thiamine diphosphate + 0.18684 L-threonine + 0.054496 L-tryptophan + 0.11104 L-tyrosine + 0.0018061 Undecaprenyl diphosphate + 0.028225 UTP + 0.30772 L-valine + 0.0079397 Zinc => 0.0072242 Peptidoglycan polymer (n-1 subunits) + 41.257 ADP + 0.0079397 apoprotein + Produced biomass + 0.0079397 Cobinamide + 0.0079397 5,6-Dimethylbenzimidazole + 45.354 H2O + 41.2491 phosphate + 0.18489 Diphosphate  (cytosol)

18. Dimethyl sulfoxide reductase (Menaquinol 8), EC 1.8.5.3
   Dimethyl sulfoxide + Menaquinol 8 => Dimethyl sulfide + H2O + Menaquinone 8  (cytosol)
   Genes: (L241_RS25055 or L241_RS12370) and (L241_RS12380 or L241_RS25045) and (L241_RS25050 or L241_RS12375)

19. Dimethyl sulfoxide reductase (Menaquinol), periplasmatic
   Dimethyl sulfoxide [periplasm] + Menaquinol 8 [cytosol] => Dimethyl sulfide [periplasm] + H2O [periplasm] + Menaquinone 8 [cytosol]

20. Ammonia-forming cytochrome c nitrite reductase, periplasmic (Menaquinol), periplasmatic
   2 H+ [periplasm] + 3 Menaquinol 8 [cytosol] + Nitrite [periplasm] => 2 H2O [periplasm] + 3 Menaquinone 8 [cytosol] + Ammonium [periplasm]

21. Nitrate reductase (Menaquinol-8), periplasmatic
   2 H+ [cytosol] + Menaquinol 8 [cytosol] + Nitrate [cytosol] => H2O [cytosol] + 2 H+ [periplasm] + Menaquinone 8 [cytosol] + Nitrite [cytosol]

22. Cytochrome c nitrite reductase, EC 1.7.2.2
   6 Ferricytochrome c + 2 H2O + Ammonium <=> 6 Ferrocytochrome C + 8 H+ + Nitrite  (cytosol)
   Genes: L241_RS02480

23. Respiratory nitrate reductase, periplasmic (Menaquinol), periplasmatic
   Menaquinol 8 [cytosol] + Nitrate [periplasm] => H2O [periplasm] + Menaquinone 8 [cytosol] + Nitrite [periplasm]

24. Ammonia-forming cytochrome c nitrite reductase, periplasmic (Ubiquinol), periplasmatic
   2 H+ [periplasm] + Nitrite [periplasm] + 3 Ubiquinol-8 [cytosol] => 2 H2O [periplasm] + Ammonium [periplasm] + 3 Ubiquinone-8 [cytosol]

25. Trimethylamine N-oxide reductase (menaquinol 8), EC 1.6.6.9
   H+ + Menaquinol 8 + Trimethylamine N-oxide => H2O + Menaquinone 8 + trimethylamine  (cytosol)
   Genes: (L241_RS25045 or L241_RS12380) and (L241_RS12370 or L241_RS25055) and (L241_RS12375 or L241_RS25050)

26. Trimethylamine N-oxide reductase menaquinol 8 (extracellular) irreversible, periplasmatic
   H+ [periplasm] + Menaquinol 8 [cytosol] + Trimethylamine N-oxide [periplasm] => H2O [periplasm] + Menaquinone 8 [cytosol] + trimethylamine [periplasm]

27. Trimethylamine N-oxide reductase demethylmenaquinol 8 (extracellular), periplasmatic
   2-Demethylmenaquinol 8 [cytosol] + H+ [periplasm] + Trimethylamine N-oxide [periplasm] <=> 2-Demethylmenaquinone 8 [cytosol] + H2O [periplasm] + trimethylamine [periplasm]

28. Hydrogenase (Demethylmenaquinone-8: 2 protons), EC 1.12.99.6
   2-Demethylmenaquinone 8 + Hydrogen => 2-Demethylmenaquinol 8  (cytosol)
   Genes: (L241_RS04535 or L241_RS29085) and (L241_RS04540 or L241_RS29070)

29. Dimethyl sulfoxide reductase (Demethylmenaquinol 8), EC 1.8.5.3
   2-Demethylmenaquinol 8 + Dimethyl sulfoxide => 2-Demethylmenaquinone 8 + Dimethyl sulfide + H2O  (cytosol)
   Genes: (L241_RS12375 or L241_RS25050) and (L241_RS12380 or L241_RS25045) and (L241_RS25055 or L241_RS12370)

30. NADH dehydrogenase (demethylmenaquinone-8 & 0 protons), EC 1.6.5.3
   2-Demethylmenaquinone 8 + H+ + NADH => 2-Demethylmenaquinol 8 + NAD+  (cytosol)
   Genes: L241_RS09945

31. Dimethyl sulfoxide reductase (2-demethylmenaquinone), periplasmatic
   2-Demethylmenaquinol 8 [cytosol] + Dimethyl sulfoxide [periplasm] => 2-Demethylmenaquinone 8 [cytosol] + Dimethyl sulfide [periplasm] + H2O [periplasm]

32. Trimethylamine N-oxide reductase (demethylmenaquinol 8), EC 1.6.6.9
   2-Demethylmenaquinol 8 + H+ + Trimethylamine N-oxide => 2-Demethylmenaquinone 8 + H2O + trimethylamine  (cytosol)
   Genes: (L241_RS12380 or L241_RS25045) and (L241_RS12370 or L241_RS25055) and (L241_RS12375 or L241_RS25050)

33. NADH dehydrogenase (ubiquinone-8 ), EC 1.6.5.3
   H+ + NADH + Ubiquinone-8 => NAD+ + Ubiquinol-8  (cytosol)
   Genes: L241_RS09945

34. NADH dehydrogenase (ubiquinone-8 & 3.5 protons), periplasmatic
   4.5 H+ [cytosol] + NADH [cytosol] + Ubiquinone-8 [cytosol] => 3.5 H+ [periplasm] + NAD+ [cytosol] + Ubiquinol-8 [cytosol]

35. Nitrate reductase (Ubiquinol-8), periplasmatic
   2 H+ [cytosol] + Nitrate [cytosol] + Ubiquinol-8 [cytosol] => H2O [cytosol] + 2 H+ [periplasm] + Nitrite [cytosol] + Ubiquinone-8 [cytosol]

36. Respiratory nitrate reductase, periplasmic (Ubiquinol), periplasmatic
   Nitrate [periplasm] + Ubiquinol-8 [cytosol] => H2O [periplasm] + Nitrite [periplasm] + Ubiquinone-8 [cytosol]

Genes: L241_RS25055, L241_RS12370, L241_RS12380, L241_RS25045, L241_RS25050, L241_RS12375, L241_RS25255, L241_RS12455, L241_RS04535, L241_RS29085, L241_RS04540, L241_RS29070, L241_RS09945, L241_RS02480